Limosilactobacillus_ingluviei_MAG_02__testmultiplegenomes.RAST.fbamodel (TheMEMOLab/SalmonMicrobialGenomeAtlas_SMGA): Terpenoid backbone biosynthesis
Organism: Limosilactobacillus ingluviei
9 reactions and 4 genes.
The model file names no subsystems; reactions are grouped by the subsystem or pathway that their identifiers have in BiGG, VMH, KEGG or MetaCyc, so a group may be only a fragment of its pathway.

reaction | equation | compartment | EC | gene rule | PMID
Mevalonate NADP plus oxidoreductase CoA acylating | 2 NADPH + 2 H+ + HMG-CoA => 2 NADP + CoA + Mevalonic acid | cytosol_0 | 1.1.1.34 | Limosilactobacillus_ingluviei_MAG_02__testmultiplegenomes.RAST.CDS.705 | -
ATP:(R)-mevalonate 5-phosphotransferase | ATP + Mevalonic acid => ADP + H+ + 5-phosphomevalonate | cytosol_0 | 2.7.1.36 | Limosilactobacillus_ingluviei_MAG_02__testmultiplegenomes.RAST.CDS.797 | -
ATP:(R)-5-phosphomevalonate phosphotransferase | ATP + H+ + 5-phosphomevalonate => ADP + 5-diphosphomevalonate | cytosol_0 | 2.7.4.2 | unknown gene | -
ATP R 5 diphosphomevalonate carboxy lyase adding ATP isopentenyl diphosphate forming | 5-diphosphomevalonate + ATP => ADP + CO2 + Isopentenyldiphosphate + Phosphate | cytosol_0 | 4.1.1.33 | unknown gene | -
Isopentenyl-diphosphate delta3-delta2-isomerase | Isopentenyldiphosphate <=> DMAPP | cytosol_0 | 5.3.3.2 | Limosilactobacillus_ingluviei_MAG_02__testmultiplegenomes.RAST.CDS.311 | -
Dimethylallyl-diphosphate:isopentenyl-diphosphate | Isopentenyldiphosphate + DMAPP => PPi + Geranyldiphosphate + H+ | cytosol_0 | 2.5.1.1 | unknown gene | -
Geranyl-diphosphate:isopentenyl-diphosphate geranyltrans-transferase | Isopentenyldiphosphate + Geranyldiphosphate => PPi + H+ + Farnesyldiphosphate | cytosol_0 | 2.5.1.10 | Limosilactobacillus_ingluviei_MAG_02__testmultiplegenomes.RAST.CDS.79 | -
(2E,6E)-farnesyl-diphosphate:isopentenyl-diphosphate farnesyltranstransferase (adding 4 isopentenyl units) | Farnesyldiphosphate + 4 Isopentenyldiphosphate => all-trans-Heptaprenyl diphosphate + 4 H+ + 4 PPi | cytosol_0 | 2.5.1.30 | unknown gene | -
2E 6E farnesyl diphosphate isopentenyl diphosphate cistransferase adding 8 isopentenyl units | 7 Isopentenyldiphosphate + trans,trans,cis-Geranylgeranyl diphosphate => 7 PPi + Bactoprenyl diphosphate + 7 H+ | cytosol_0 | 2.5.1.31 | unknown gene | -

Genes: Limosilactobacillus_ingluviei_MAG_02__testmultiplegenomes.RAST.CDS.311, Limosilactobacillus_ingluviei_MAG_02__testmultiplegenomes.RAST.CDS.705, Limosilactobacillus_ingluviei_MAG_02__testmultiplegenomes.RAST.CDS.797, Limosilactobacillus_ingluviei_MAG_02__testmultiplegenomes.RAST.CDS.79